Pathway: Arginine and proline metabolism - Listeria ivanovii subsp. londoniensis WSLC 30167
KEGG pathway lia00330
Organism: Listeria ivanovii subsp. londoniensis WSLC 30167 (Prokaryotes > Bacteria > Bacilli > Listeria)
Genes are placed on KEGG's reference pathway by orthology. The organism may not use every step.
Class: Metabolism > Amino acid metabolism

Proline biosynthesis, glutamate => proline (module M00015, complete in this genome)
Step 1: L-Glutamate => L-Glutamyl 5-phosphate. ATP + L-Glutamate <=> ADP + L-Glutamyl 5-phosphate (R00239, EC 2.7.2.11). Catalysed by glutamate 5-kinase: JL58_06565.
Step 2: L-Glutamyl 5-phosphate => L-Glutamate 5-semialdehyde. L-Glutamate 5-semialdehyde + Orthophosphate + NADP+ <=> L-Glutamyl 5-phosphate + NADPH + H+ (R03313, EC 1.2.1.41). Catalysed by glutamate-5-semialdehyde dehydrogenase: proA (JL58_06560).
Step 3: L-Glutamate 5-semialdehyde <=> (S)-1-Pyrroline-5-carboxylate. L-Glutamate 5-semialdehyde <=> (S)-1-Pyrroline-5-carboxylate + H2O (R03314). Non-enzymatic.
Step 4: (S)-1-Pyrroline-5-carboxylate <=> L-Proline. L-Proline + NADP+ <=> (S)-1-Pyrroline-5-carboxylate + NADPH + H+ (R01251, EC 1.5.1.2). Catalysed by pyrroline-5-carboxylate reductase: JL58_02080, JL58_07200.

Further reactions
(S)-1-Pyrroline-5-carboxylate <=> L-Proline. L-Proline + NAD+ <=> (S)-1-Pyrroline-5-carboxylate + NADH + H+ (R01248, EC 1.5.1.2). Catalysed by pyrroline-5-carboxylate reductase: JL58_02080, JL58_07200.
4-Guanidinobutanamide => 4-Guanidinobutanoate. 4-Guanidinobutanamide + H2O <=> 4-Guanidinobutanoate + Ammonia (R03180, EC 3.5.1.4). Catalysed by amidase: JL58_13510.
Agmatine => N-Carbamoylputrescine. Agmatine + H2O <=> N-Carbamoylputrescine + Ammonia (R01416, EC 3.5.3.12). Catalysed by agmatine deiminase: JL58_00370, JL58_00380.
Putrescine => N-Acetylputrescine. Acetyl-CoA + Putrescine <=> CoA + N-Acetylputrescine (R01154, EC 2.3.1.57). Catalysed by diamine N-acetyltransferase: JL58_00230, JL58_12390.
Creatinine <=> Creatine. Creatinine + H2O <=> Creatine (R01884, EC 3.5.2.10). Catalysed by creatinine amidohydrolase: JL58_13725.
L-1-Pyrroline-3-hydroxy-5-carboxylate => Hydroxyproline. Hydroxyproline + NAD+ <=> L-1-Pyrroline-3-hydroxy-5-carboxylate + NADH + H+ (R03291, EC 1.5.1.2). Catalysed by pyrroline-5-carboxylate reductase: JL58_02080, JL58_07200.
L-1-Pyrroline-3-hydroxy-5-carboxylate => Hydroxyproline. Hydroxyproline + NADP+ <=> L-1-Pyrroline-3-hydroxy-5-carboxylate + NADPH + H+ (R03293, EC 1.5.1.2). Catalysed by pyrroline-5-carboxylate reductase: JL58_02080, JL58_07200.
L-erythro-4-Hydroxyglutamate => (4R)-4-Hydroxy-2-oxoglutarate. L-erythro-4-Hydroxyglutamate + 2-Oxoglutarate <=> (4R)-4-Hydroxy-2-oxoglutarate + L-Glutamate (R05052, EC 2.6.1.1). Catalysed by aspartate aminotransferase: JL58_10105.
L-erythro-4-Hydroxyglutamate => (4R)-4-Hydroxy-2-oxoglutarate. D-Aspartate + (4R)-4-Hydroxy-2-oxoglutarate <=> Oxaloacetate + L-erythro-4-Hydroxyglutamate (R05053, EC 2.6.1.21). Catalysed by D-alanine transaminase: JL58_08495.

Modules complete in this genome
Proline biosynthesis, glutamate => proline (M00015)
